Cardiolipin Biosynthesis CL(18:4(6Z,9Z,12Z,15Z)/14:0/18:0/20:4(5Z,8Z,11Z,14Z)) (SMP0218902)

Organism: Homo sapiens
Category: Metabolite Pathway / Metabolic

Description
Cardiolipin (CL) is an important component of the inner mitochondrial membrane where it constitutes about 20% of the total lipid composition. It is essential for the optimal function of numerous enzymes that are involved in mitochondrial energy metabolism (Wikipedia). Cardiolipin biosynthesis occurs mainly in the mitochondria, but there also exists an alternative synthesis route for CDP-diacylglycerol that takes place in the endoplasmic reticulum. This second route may supplement this pathway. All membrane-localized enzymes are coloured dark green in the image. First, dihydroxyacetone phosphate (or glycerone phosphate) from glycolysis is used by the cytosolic enzyme glycerol-3-phosphate dehydrogenase [NAD(+)] to synthesize sn-glycerol 3-phosphate. Second, the mitochondrial outer membrane enzyme glycerol-3-phosphate acyltransferase esterifies an acyl-group to the sn-1 position of sn-glycerol 3-phosphate to form 1-acyl-sn-glycerol 3-phosphate (lysophosphatidic acid or LPA). Third, the enzyme 1-acyl-sn-glycerol-3-phosphate acyltransferase converts LPA into phosphatidic acid (PA or 1,2-diacyl-sn-glycerol 3-phosphate) by esterifying an acyl-group to the sn-2 position of the glycerol backbone. PA is then transferred to the inner mitochondrial membrane to continue cardiolipin synthesis. Fourth, magnesium-dependent phosphatidate cytidylyltransferase catalyzes the conversion of PA into CDP-diacylglycerol. Fifth, CDP-diacylglycerol--glycerol-3-phosphate 3-phosphatidyltransferase synthesizes phosphatidylglycerophosphate (PGP). Sixth, phosphatidylglycerophosphatase and protein-tyrosine phosphatase dephosphorylates PGP to form phosphatidylglycerol (PG). Last, cardiolipin synthase catalyzes the synthesis of cardiolipin by transferring a phosphatidyl group from a second CDP-diacylglycerol to PG. It requires a divalent metal cation cofactor.

References
PMID 16678169, PMID 21173190, PMID 22409430, PMID 16460752, PMID 24549054, PMID 7772607, PMID 14702039, PMID 17974005